SGB_021 (petemeng/metagenomics-best-practices): pyrimidine ribonucleosides degradation
Organism: an organism or community that the file does not name
5 reactions and 2 genes.

1. Uridine:phosphate alpha-D-ribosyltransferase, EC 2.4.2.2, 2.4.2.4
   Phosphate + Uridine <=> Ribose 1-phosphate + Uracil  (cytosol)
   Genes: SGB_021__k141_45155_22

2. deoxyuridine:orthophosphate 2-deoxy-D-ribosyltransferase, EC 2.4.2.2, 2.4.2.4
   Phosphate + Deoxyuridine <=> Uracil + deoxyribose-1-phosphate  (cytosol)
   Genes: SGB_021__k141_37359_2 or SGB_021__k141_45155_22

3. Cytidine:orthophosphate alpha-D-ribosyltransferase, EC 2.4.2.2, 2.4.2.4
   Phosphate + Cytidine <=> Ribose 1-phosphate + Cytosine  (cytosol)
   Genes: SGB_021__k141_45155_22

4. 5-fluorouridine:phosphate alpha-D-ribosyltransferase, EC 2.4.2.3, 2.4.2.2
   Ribose 1-phosphate + 5-FU <=> Phosphate + 5-Fluorouridine  (cytosol)
   Genes: SGB_021__k141_45155_22

5. Pyrimidine-nucleoside:orthophosphate alpha-D-ribosyltransferase, EC 2.4.2.2, 2.4.2.4
   Phosphate + N-D-Ribosylpyrimidine => H+ + Ribose 1-phosphate + Pyrimidine  (cytosol)
   Genes: SGB_021__k141_45155_22